One subsystem of metaCycRxns (SysBioChalmers/RAVEN), a genome-scale metabolic model of an organism or community that the file does not name: 21 reactions.

1. Campesterol,NADPH:brassinosteroid C22alpha-hydroxylase
   Campesterol + O2 + Red-NADPH-Hemoprotein-Reductases → 22alpha-Hydroxy-campesterol + Flavin + H2O

2. 22alpha-Hydroxy-campesterol:3-oxosteroid
   an oxidized electron carrier + 22alpha-Hydroxy-campesterol → 22alpha-Hydroxy-campest-4-en-3-one + A(H2)
   Evidence: PMID 10377996

3. 22alpha-Hydroxy-campest-4-en-3-one,NADPH:steroid 5alpha-reductase
   22alpha-Hydroxy-campest-4-en-3-one + NADPH + H+ → 22alpha-Hydroxy-5alpha-campestan-3-one + NADP

4. rxn11687, EC 1.14.14.147
   22alpha-Hydroxy-5alpha-campestan-3-one + O2 + Red-NADPH-Hemoprotein-Reductases → 3-Dehydro-6-deoxoteasterone + Flavin + H2O

5. rxn07305
   3-Dehydro-6-deoxoteasterone + A(H2) → an oxidized electron carrier + 6-Deoxotyphasterol

6. 6-Deoxoteasterone:brassinosteroid C3-oxidoreductase
   an oxidized electron carrier + 6-Deoxoteasterone → 3-Dehydro-6-deoxoteasterone + A(H2)

7. rxn07304
   22alpha-Hydroxy-5alpha-campestan-3-one + A(H2) → an oxidized electron carrier + 6-Deoxocathasterone

8. R07789
   an oxidized electron carrier + (22R,23R)-22,23-Dihydroxycampesterol → (22R,23R)-22,23-Dihydroxy-campest-4-en-3-one + A(H2)

9. R07790
   (22R,23R)-22,23-Dihydroxy-campest-4-en-3-one + A(H2) → an oxidized electron carrier + 3-Dehydro-6-deoxoteasterone

10. rxn07298
   5alpha-Campestan-3-one + A(H2) → an oxidized electron carrier + Campestanol

11. Campesterol,NADPH:brassinosteroid C22alpha-hydroxylase
   Campestanol + O2 + Red-NADPH-Hemoprotein-Reductases → 6-Deoxocathasterone + Flavin + H2O

12. 6-Deoxocathasterone:brassinosteroid C23alpha-hydroxylase
   6-Deoxocathasterone + O2 + Red-NADPH-Hemoprotein-Reductases → 6-Deoxoteasterone + Flavin + H2O

13. R07788
   22alpha-Hydroxy-5alpha-campestan-3-one + A(H2) → an oxidized electron carrier + 3-epi-6-Deoxocathasterone

14. rxn11688
   3-epi-6-Deoxocathasterone + O2 + Red-NADPH-Hemoprotein-Reductases → 6-Deoxotyphasterol + Flavin + H2O

15. 22alpha-hydroxy-campest-4-en-3-one,NADPH:oxygen oxidoreductase (C-23-hydroxylating)
   22alpha-Hydroxy-campest-4-en-3-one + O2 + Red-NADPH-Hemoprotein-Reductases → (22R,23R)-22,23-Dihydroxy-campest-4-en-3-one + Flavin + H2O

16. 22alpha-hydroxy-campesterol,NADPH:oxygen oxidoreductase (C-23-hydroxylating)
   22alpha-Hydroxy-campesterol + O2 + Red-NADPH-Hemoprotein-Reductases → (22R,23R)-22,23-Dihydroxycampesterol + Flavin + H2O

17. 3-oxosteroid Delta5-Delta4-isomerase, EC 5.3.3.1
   Campesterol → Campest-4-en-3beta-ol

18. 3beta-hydroxy-Delta5-steroid:NAD+ 3-oxidoreductase, EC 1.1.1.357
   Campest-4-en-3beta-ol + NAD → Campest-4-en-3-one + NADH + H+

19. Campest-4-en-3-one,NADPH:brassinosteroid C22alpha-hydroxylase
   Campest-4-en-3-one + O2 + Red-NADPH-Hemoprotein-Reductases → 22alpha-Hydroxy-campest-4-en-3-one + Flavin + H2O

20. Campest-4-en-3-one,NADPH:steroid 5alpha-reductase
   Campest-4-en-3-one + NADPH + H+ → 5alpha-Campestan-3-one + NADP

21. 5alpha-Campestan-3-one,NADPH:brassinosteroid C22alpha-hydroxylase
   5alpha-Campestan-3-one + O2 + Red-NADPH-Hemoprotein-Reductases → 22alpha-Hydroxy-5alpha-campestan-3-one + Flavin + H2O
   Evidence: PMID 10377996

Subsystem: brassinosteroid biosynthesis II